Pathway: Phenylalanine metabolism - Staphylococcus schleiferi 1360-13
KEGG pathway ssch00360
Organism: Staphylococcus schleiferi 1360-13 (Prokaryotes > Bacteria > Bacilli > Staphylococcus)
Genes are placed on KEGG's reference pathway by orthology. The organism may not use every step.
Class: Metabolism > Amino acid metabolism

Reactions
- Phenylpyruvate <=> L-Phenylalanine. L-Phenylalanine + 2-Oxoglutarate <=> Phenylpyruvate + L-Glutamate (R00694, EC 2.6.1.9). Catalysed by histidinol-phosphate aminotransferase: LH95_09620, LH95_01540.
- D-Phenylalanine <=> Phenylpyruvate. D-Phenylalanine + 2-Oxoglutarate <=> Phenylpyruvate + D-Glutamate (R01582, EC 2.6.1.21). Catalysed by D-alanine transaminase: LH95_05080.
